Alternate Carbon Metabolism in Synechocystis sp. PCC 6803
Subsystem of Synechocystis_6803 (krotlkpt/syn-growth-fit), a genome-scale metabolic model of Synechocystis sp. PCC 6803. It holds 12 reactions and 15 genes.
The model file names no subsystems; reactions are grouped by the subsystem or pathway that their identifiers have in BiGG, VMH, KEGG or MetaCyc, so a group may be only a fragment of its pathway.

reaction | equation | compartment | EC | gene rule | PMID
HPYRRy: Hydroxypyruvate reductase (NADPH) | D-Glycerate + NADP+ <=> Hydroxypyruvate + NADPH + H+ | cytosol | 1.1.1.79 | slr2123 | -
GLYTA: Glycine transaminase | Glycine + 2-Oxoglutarate <=> Glyoxylate + L-Glutamate | cytosol | 2.6.1.4 | sll0006 | -
PGMT: Phosphoglucomutase | D-Glucose 1-phosphate <=> D-Glucose 6-phosphate | cytosol | 5.4.2.8 | sll0726 or slr1334 or sll1496 | -
MAN6PI: Mannose-6-phosphate isomerase | D-Mannose 6-phosphate <=> D-Fructose 6-phosphate | cytosol | 5.3.1.8 | slr0493 | -
PMANM: Phosphomannomutase | D-Mannose 6-phosphate <=> D-Mannose 1-phosphate | cytosol | 5.4.2.8 | sll1496 or slr1334 | -
UDPG4E: UDPglucose 4-epimerase | UDP-glucose <=> UDP-D-galactose | cytosol | 5.1.3.2 | sll0244 or slr1067 or slr1078 | -
ACM6PH: N-acetylmuramate 6-phosphate hydrolase | N-Acetylmuramic acid 6-phosphate + H2O => (R)-Lactate + N-Acetyl-D-glucosamine 6-phosphate | cytosol | 4.2.1.126 | sll0861 | -
AGDC: N-acetylglucosamine-6-phosphate deacetylase | N-Acetyl-D-glucosamine 6-phosphate + H2O => D-Glucosamine 6-phosphate + Acetate | cytosol | 3.5.1.25 | - | -
ALDD2x: Aldehyde dehydrogenase (acetaldehyde, NAD) | Acetate + NADH + 2 H+ => Acetaldehyde + NAD+ + H2O | cytosol | 1.2.1.3 | slr0091 | -
PGLYCP: Phosphoglycolate phosphatase | 2-Phosphoglycolate + H2O => Glycolate + Orthophosphate | cytosol | 3.1.3.18 | sll1349 or slr0458 or slr1762 | -
GNK: gluconokinase | ATP + D-Gluconate => 6-Phospho-D-gluconate + ADP + H+ | cytosol | 2.7.1.12 | unknown gene | -
SUCR: Neutral Invertase | H2O + Sucrose <=> D-Fructose + D-Glucose | cytosol | 2.4.1.10, 2.4.1.4, 2.4.1.9 | sll0626 | -